NP_bin_29_pep (JianfengLiu1/Biohydrogen_GEMs_iMeta): Alanine and Aspartate Metabolism
Organism: an organism or community that the file does not name
3 reactions and 3 genes.
The model file names no subsystems; reactions are grouped by the subsystem or pathway that their identifiers have in BiGG, VMH, KEGG or MetaCyc, so a group may be only a fragment of its pathway.

reaction | equation | compartment | EC | gene rule | PMID
Alanine racemase | L-Alanine <-> D-Alanine | cytosol | 5.1.1.1 | NP_bin_29_GM001340 or NP_bin_29_GM001360 | -
E L-alanine-alpha-keto acid aminotransferase | L-Alanine + Oxaloacetate <-> L-Aspartate + Pyruvate | cytosol | 2.6.1.12 | NP_bin_29_GM000375 | -
Asparagine synthetase | L-Aspartate + ATP + Ammonia -> ADP + L-Asparagine + Phosphate | cytosol | - | - | -

Genes: NP_bin_29_GM001340, NP_bin_29_GM001360, NP_bin_29_GM000375